A KEGG organism pathway
Organism: Streptomyces sp. CA-256286 (Prokaryotes > Bacteria > Actinomycetota > Streptomyces)
The steps and any description are KEGG's general ones. This genome's genes are matched to them by orthology.
Only part of this genome's gene assignments is listed here.

Genes:
JHY03_51560: phospholipase C, phosphocholine-specific [K01114; EC 3.1.4.3]
ribA (JHY03_20390): GTP cyclohydrolase II [K01497; EC 3.5.4.25]
JHY03_30220: glutamate decarboxylase [K01580; EC 4.1.1.15]
JHY03_55460: 3-deoxy-7-phosphoheptulonate synthase class II [K01626; EC 2.5.1.54]
JHY03_28780: long-chain fatty acid--CoA ligase [K01897; EC 6.2.1.3]
JHY03_60570: long-chain fatty acid--CoA ligase [K01897; EC 6.2.1.3]
JHY03_14550: branched-chain amino acid ABC transporter substrate-binding protein [K01999]
JHY03_48040: ABC transporter ATP-binding protein [K02031]
JHY03_51920: ABC transporter ATP-binding protein [K02031]
JHY03_53620: ABC transporter substrate-binding protein [K02035]
JHY03_19850: ABC transporter ATP-binding protein [K02052]
JHY03_19860: ABC transporter permease subunit [K02053]
JHY03_34290: membrane protein insertase YidC [K03217]
ribD (JHY03_08830): diaminohydroxyphosphoribosylaminopyrimidine deaminase / 5-amino-6-(5-phosphoribosylamino)uracil reductase [K11752; EC 3.5.4.26, 1.1.1.193]
bprV (JHY03_43500): serine protease [K14645; EC 3.4.21.-]
JHY03_47380: ABC transporter substrate-binding protein [K15580]
JHY03_47390: ABC transporter permease [K15581]
JHY03_47360: ABC transporter ATP-binding protein [K15583]
JHY03_47410: ABC transporter ATP-binding protein [K15583]
egtB (JHY03_20410): toxoflavin biosynthesis protein ToxD [K20333]

This pathway is Quorum sensing - Streptomyces sp. CA-256286.
KEGG pathway stcz02024
Class: Cellular Processes > Cellular community - prokaryotes
